Transport, periplasmatic in Salmonella enterica subsp enterica serovar Newport str CVM 22425 (part 2 of 2)
Subsystem of AGORA2 Salmonella enterica subsp enterica serovar Newport str CVM 22425, a genome-scale metabolic model of Salmonella enterica subsp enterica serovar Newport str CVM 22425, version 2.01. It holds 441 reactions.

220. Glycyl-L-aspartate transport via ABC system, periplasmatic
   ATP [cytosol] + Glycyl-L-aspartate [periplasm] + Water [cytosol] -> ADP [cytosol] + Glycyl-L-aspartate [cytosol] + proton [cytosol] + hydrogenphosphate [cytosol]

221. glycine betaine diffusion extracellular to periplasm
   glycine betaine [extracellular space] <-> glycine betaine [periplasm]

222. Glycine betaine transport via ABC system, periplasmatic
   ATP [cytosol] + glycine betaine [periplasm] + Water [cytosol] -> ADP [cytosol] + glycine betaine [cytosol] + proton [cytosol] + hydrogenphosphate [cytosol]

223. Glycerol 3-phosphate diffusion extracellular to periplasm
   Glycerol 3-phosphate [extracellular space] <-> Glycerol 3-phosphate [periplasm]

224. sn-Glycerol 3-phosphate transport via ABC system, periplasmatic, EC 3.6.3.20
   ATP [cytosol] + Glycerol 3-phosphate [periplasm] + Water [cytosol] -> ADP [cytosol] + Glycerol 3-phosphate [cytosol] + proton [cytosol] + hydrogenphosphate [cytosol]

225. glycerol-3-phosphate transport in via proton symport irreversible, periplasmatic
   Glycerol 3-phosphate [periplasm] + proton [periplasm] -> Glycerol 3-phosphate [cytosol] + proton [cytosol]

226. Gly-Cys diffusion extracellular to periplasm
   Gly-Cys [extracellular space] <-> Gly-Cys [periplasm]

227. Gly-Cys ABC transporter, periplasmatic
   ATP [cytosol] + Gly-Cys [periplasm] + Water [cytosol] -> ADP [cytosol] + Gly-Cys [cytosol] + proton [cytosol] + hydrogenphosphate [cytosol]

228. Glycerol diffusion extracellular to periplasm
   Glycerol [extracellular space] <-> Glycerol [periplasm]

229. Glycerol Transport via Channel, periplasmatic
   Glycerol [cytosol] <-> Glycerol [periplasm]

230. Glycyl-L-glutamine diffusion extracellular to periplasm
   Glycyl-L-glutamine [extracellular space] <-> Glycyl-L-glutamine [periplasm]

231. Glycyl-L-glutamine transport via ABC system, periplasmatic
   ATP [cytosol] + Glycyl-L-glutamine [periplasm] + Water [cytosol] -> ADP [cytosol] + Glycyl-L-glutamine [cytosol] + proton [cytosol] + hydrogenphosphate [cytosol]

232. Glycyl-L-glutamate diffusion extracellular to periplasm
   Glycyl-L-glutamate [extracellular space] <-> Glycyl-L-glutamate [periplasm]

233. Glycyl-L-glutamate transport via ABC system, periplasmatic
   ATP [cytosol] + Glycyl-L-glutamate [periplasm] + Water [cytosol] -> ADP [cytosol] + Glycyl-L-glutamate [cytosol] + proton [cytosol] + hydrogenphosphate [cytosol]

234. Glycylleucine diffusion extracellular to periplasm
   Glycylleucine [extracellular space] <-> Glycylleucine [periplasm]

235. Transport of Glycylleucine by the Apical Pept1 Amino Acid Transporters, periplasmatic
   Glycylleucine [periplasm] + proton [periplasm] -> Glycylleucine [cytosol] + proton [cytosol]

236. Glycyl-L-methionine diffusion extracellular to periplasm
   Glycyl-L-methionine [extracellular space] <-> Glycyl-L-methionine [periplasm]

237. Glycyl-L-methionine transport via ABC system, periplasmatic
   ATP [cytosol] + Glycyl-L-methionine [periplasm] + Water [cytosol] -> ADP [cytosol] + Glycyl-L-methionine [cytosol] + proton [cytosol] + hydrogenphosphate [cytosol]

238. Glycylphenylalanine diffusion extracellular to periplasm
   Glycylphenylalanine [extracellular space] <-> Glycylphenylalanine [periplasm]

239. Glycyl-L-phenylalanine transport via ABC system, periplasmatic
   ATP [cytosol] + Glycylphenylalanine [periplasm] + Water [cytosol] -> ADP [cytosol] + Glycylphenylalanine [cytosol] + proton [cytosol] + hydrogenphosphate [cytosol]

240. Glycylproline diffusion extracellular to periplasm
   Glycylproline [extracellular space] <-> Glycylproline [periplasm]

241. Glycyl-L-proline transport via ABC system, periplasmatic
   ATP [cytosol] + Glycylproline [periplasm] + Water [cytosol] -> ADP [cytosol] + Glycylproline [cytosol] + proton [cytosol] + hydrogenphosphate [cytosol]

242. Glycyl-L-tyrosine diffusion extracellular to periplasm
   Glycyl-L-tyrosine [extracellular space] <-> Glycyl-L-tyrosine [periplasm]

243. Glycyl-L-tyrosine transport via ABC system, periplasmatic
   ATP [cytosol] + Glycyl-L-tyrosine [periplasm] + Water [cytosol] -> ADP [cytosol] + Glycyl-L-tyrosine [cytosol] + proton [cytosol] + hydrogenphosphate [cytosol]

244. Glycine diffusion extracellular to periplasm
   Glycine [extracellular space] <-> Glycine [periplasm]

245. Glycine Reversible Transport via Proton Symport, periplasmatic
   Glycine [periplasm] + proton [periplasm] <-> Glycine [cytosol] + proton [cytosol]

246. Guanosine diffusion extracellular to periplasm
   Guanosine [extracellular space] <-> Guanosine [periplasm]

247. Guanosine Transport in via Proton Symport Reversible, periplasmatic
   Guanosine [periplasm] + proton [periplasm] <-> Guanosine [cytosol] + proton [cytosol]

248. Water diffusion extracellular to periplasm
   Water [extracellular space] <-> Water [periplasm]

249. H2O Transport via Diffusion, periplasmatic
   Water [periplasm] <-> Water [cytosol]

250. Hydrogen sulfide diffusion extracellular to periplasm
   Hydrogen sulfide [extracellular space] <-> Hydrogen sulfide [periplasm]

251. h2s transport (diffusion), periplasmatic
   Hydrogen sulfide [periplasm] <-> Hydrogen sulfide [cytosol]

252. Hexadecanoate (n-C16:0) diffusion extracellular to periplasm
   Hexadecanoate (n-C16:0) [extracellular space] <-> Hexadecanoate (n-C16:0) [periplasm]

253. Hexadecanoate transport via proton symport, periplasmatic
   proton [periplasm] + Hexadecanoate (n-C16:0) [periplasm] -> proton [cytosol] + Hexadecanoate (n-C16:0) [cytosol]

254. Mercury (Hg+2) ABC transporter, periplasmatic
   ATP [cytosol] + Water [cytosol] + Hg2+ [cytosol] -> ADP [cytosol] + proton [cytosol] + Hg2+ [periplasm] + hydrogenphosphate [cytosol]

255. Hg2+ diffusion extracellular to periplasm
   Hg2+ [extracellular space] <-> Hg2+ [periplasm]

256. L-histidine diffusion extracellular to periplasm
   L-histidine [extracellular space] <-> L-histidine [periplasm]

257. Transport of L-Histidine by Y+ Transporter, periplasmatic
   L-histidine [cytosol] <-> L-histidine [periplasm]

258. L-histidine transport via ABC system, periplasmatic, EC 3.6.3.21
   ATP [cytosol] + Water [cytosol] + L-histidine [periplasm] -> ADP [cytosol] + proton [cytosol] + L-histidine [cytosol] + hydrogenphosphate [cytosol]

259. L histidine transport in via proton symport, periplasmatic
   proton [periplasm] + L-histidine [periplasm] -> proton [cytosol] + L-histidine [cytosol]

260. Hypoxanthine diffusion extracellular to periplasm
   Hypoxanthine [extracellular space] <-> Hypoxanthine [periplasm]

261. Hypoxanthine transport irreversible, periplasmatic
   Hypoxanthine [periplasm] -> Hypoxanthine [cytosol]

262. proton diffusion extracellular to periplasm
   proton [extracellular space] <-> proton [periplasm]

263. L-Idonate diffusion extracellular to periplasm
   L-Idonate [extracellular space] <-> L-Idonate [periplasm]

264. L-idonate transport via proton symport, reversible, periplasmatic, EC 3.6.3
   proton [periplasm] + L-Idonate [periplasm] <-> proton [cytosol] + L-Idonate [cytosol]

265. L-isoleucine diffusion extracellular to periplasm
   L-isoleucine [extracellular space] <-> L-isoleucine [periplasm]

266. L-isoleucine transport via ABC system, periplasmatic
   ATP [cytosol] + Water [cytosol] + L-isoleucine [periplasm] -> ADP [cytosol] + proton [cytosol] + L-isoleucine [cytosol] + hydrogenphosphate [cytosol]

267. L-isoleucine reversible transport via proton symport, periplasmatic
   proton [periplasm] + L-isoleucine [periplasm] <-> proton [cytosol] + L-isoleucine [cytosol]

268. Inosine diffusion extracellular to periplasm
   Inosine [extracellular space] <-> Inosine [periplasm]

269. Inosine Transport in via Proton Symport, Reversible, periplasmatic
   proton [periplasm] + Inosine [periplasm] <-> proton [cytosol] + Inosine [cytosol]

270. Isoniazid diffusion extracellular to periplasm
   Isoniazid [extracellular space] <-> Isoniazid [periplasm]

271. Isoniazid permease, periplasmatic
   Isoniazid [periplasm] <-> Isoniazid [cytosol]

272. potassium diffusion extracellular to periplasm
   potassium [extracellular space] <-> potassium [periplasm]

273. potassium transport via uniport reversible (facilitated diffusion), periplasmatic
   potassium [periplasm] <-> potassium [cytosol]

274. potassium proton antiporter irreversible, periplasmatic
   proton [periplasm] + potassium [cytosol] -> proton [cytosol] + potassium [periplasm]

275. D-lactate diffusion extracellular to periplasm
   D-lactate [extracellular space] <-> D-lactate [periplasm]

276. D-Lactate Transport via Proton Symport, periplasmatic
   proton [periplasm] + D-lactate [periplasm] <-> proton [cytosol] + D-lactate [cytosol]

277. L-lactate diffusion extracellular to periplasm
   L-lactate [extracellular space] <-> L-lactate [periplasm]

278. L-Lactate Reversible Transport via Proton Symport, periplasmatic
   proton [periplasm] + L-lactate [periplasm] <-> proton [cytosol] + L-lactate [cytosol]

279. L-leucine diffusion extracellular to periplasm
   L-leucine [extracellular space] <-> L-leucine [periplasm]

280. L-leucine transport via ABC system, periplasmatic
   ATP [cytosol] + Water [cytosol] + L-leucine [periplasm] -> ADP [cytosol] + proton [cytosol] + L-leucine [cytosol] + hydrogenphosphate [cytosol]

281. L-leucine reversible transport via proton symport, periplasmatic
   proton [periplasm] + L-leucine [periplasm] <-> proton [cytosol] + L-leucine [cytosol]

282. Glycodeoxycholic Acid diffusion extracellular to periplasm
   Glycodeoxycholic Acid [extracellular space] <-> Glycodeoxycholic Acid [periplasm]

283. Maltohexaose diffusion extracellular to periplasm
   Maltohexaose [extracellular space] <-> Maltohexaose [periplasm]

284. maltohexaose transport via ABC system, periplasmatic
   ATP [cytosol] + Water [cytosol] + Maltohexaose [periplasm] -> ADP [cytosol] + proton [cytosol] + Maltohexaose [cytosol] + hydrogenphosphate [cytosol]

285. maltotriose diffusion extracellular to periplasm
   maltotriose [extracellular space] <-> maltotriose [periplasm]

286. Maltotriose transport via ABC system, periplasmatic, EC 3.6.3
   ATP [cytosol] + Water [cytosol] + maltotriose [periplasm] -> ADP [cytosol] + proton [cytosol] + maltotriose [cytosol] + hydrogenphosphate [cytosol]

287. Maltose diffusion extracellular to periplasm
   Maltose [extracellular space] <-> Maltose [periplasm]

288. maltose transport via ABC system, periplasmatic, EC 3.6.3.19
   ATP [cytosol] + Water [cytosol] + Maltose [periplasm] -> ADP [cytosol] + proton [cytosol] + Maltose [cytosol] + hydrogenphosphate [cytosol]

289. maltose transport via PEP:Pyr PTS, periplasmatic
   Maltose [periplasm] + Phosphoenolpyruvate [cytosol] -> Maltose 6-phosphate [cytosol] + Pyruvate [cytosol]

290. (S)-malate(2-) diffusion extracellular to periplasm
   L-malate [extracellular space] <-> L-malate [periplasm]

291. na1[c]/malate symporter, periplasmatic
   L-malate [periplasm] + Sodium [periplasm] <-> L-malate [cytosol] + Sodium [cytosol]

292. L-malate reversible transport via proton symport, periplasmatic
   proton [periplasm] + L-malate [periplasm] <-> proton [cytosol] + L-malate [cytosol]

293. Malate transport via proton symport (2 H), periplasmatic
   2 proton [periplasm] + L-malate [periplasm] -> 2 proton [cytosol] + L-malate [cytosol]

294. D-Mannose 6-phosphate diffusion extracellular to periplasm
   D-Mannose 6-phosphate [extracellular space] <-> D-Mannose 6-phosphate [periplasm]

295. Mannose-6-phosphate transport via phosphate antiport, periplasmatic
   D-Mannose 6-phosphate [periplasm] + 2 hydrogenphosphate [cytosol] -> D-Mannose 6-phosphate [cytosol] + 2 hydrogenphosphate [periplasm]

296. mannotriose (beta-1,4) diffusion extracellular to periplasm
   mannotriose (beta-1,4) [extracellular space] <-> mannotriose (beta-1,4) [periplasm]

297. mannotriose transport via ABC transporter, periplasmatic
   ATP [cytosol] + Water [cytosol] + mannotriose (beta-1,4) [periplasm] -> ADP [cytosol] + proton [cytosol] + mannotriose (beta-1,4) [cytosol] + hydrogenphosphate [cytosol]

298. D-Mannose diffusion extracellular to periplasm
   D-Mannose [extracellular space] <-> D-Mannose [periplasm]

299. mannose transport via ABC transporter, periplasmatic
   ATP [cytosol] + Water [cytosol] + D-Mannose [periplasm] -> ADP [cytosol] + proton [cytosol] + D-Mannose [cytosol] + hydrogenphosphate [cytosol]

300. D-mannose transport via PEP:Pyr PTS, periplasmatic
   D-Mannose [periplasm] + Phosphoenolpyruvate [cytosol] -> D-Mannose 6-phosphate [cytosol] + Pyruvate [cytosol]

301. Melibiose diffusion extracellular to periplasm
   Melibiose [extracellular space] <-> Melibiose [periplasm]

302. melibiose transport via ABC system (import), periplasmatic
   ATP [cytosol] + Water [cytosol] + Melibiose [periplasm] -> ADP [cytosol] + proton [cytosol] + Melibiose [cytosol] + hydrogenphosphate [cytosol]

303. Melibiose transport in via symport, reversible, periplasmatic
   proton [periplasm] + Melibiose [periplasm] <-> proton [cytosol] + Melibiose [cytosol]

304. methanol diffusion extracellular to periplasm
   methanol [extracellular space] <-> methanol [periplasm]

305. Methanol Diffusion, periplasmatic
   methanol [periplasm] <-> methanol [cytosol]

306. L-methionyl-L-alanine diffusion extracellular to periplasm
   L-methionyl-L-alanine [extracellular space] <-> L-methionyl-L-alanine [periplasm]

307. L-methionyl-L-alanine transport via ABC system, periplasmatic
   ATP [cytosol] + Water [cytosol] + L-methionyl-L-alanine [periplasm] -> ADP [cytosol] + proton [cytosol] + L-methionyl-L-alanine [cytosol] + hydrogenphosphate [cytosol]

308. L-methionine-R-sulfoxide diffusion extracellular to periplasm
   L-methionine-R-sulfoxide [extracellular space] <-> L-methionine-R-sulfoxide [periplasm]

309. L-methionine R-oxide transport via ABC system, periplasmatic
   ATP [cytosol] + Water [cytosol] + L-methionine-R-sulfoxide [periplasm] -> ADP [cytosol] + proton [cytosol] + L-methionine-R-sulfoxide [cytosol] + hydrogenphosphate [cytosol]

310. L-Methionine Sulfoxide diffusion extracellular to periplasm
   L-Methionine Sulfoxide [extracellular space] <-> L-Methionine Sulfoxide [periplasm]

311. L-methionine S-oxide transport via ABC system, periplasmatic
   ATP [cytosol] + Water [cytosol] + L-Methionine Sulfoxide [periplasm] -> ADP [cytosol] + proton [cytosol] + L-Methionine Sulfoxide [cytosol] + hydrogenphosphate [cytosol]

312. D-Methionine diffusion extracellular to periplasm
   D-Methionine [extracellular space] <-> D-Methionine [periplasm]

313. D-methionine transport via ABC system, periplasmatic
   ATP [cytosol] + Water [cytosol] + D-Methionine [periplasm] -> ADP [cytosol] + proton [cytosol] + D-Methionine [cytosol] + hydrogenphosphate [cytosol]

314. L-methionine diffusion extracellular to periplasm
   L-methionine [extracellular space] <-> L-methionine [periplasm]

315. L-methionine transport via ABC system, periplasmatic
   ATP [cytosol] + Water [cytosol] + L-methionine [periplasm] -> ADP [cytosol] + proton [cytosol] + L-methionine [cytosol] + hydrogenphosphate [cytosol]

316. magnesium diffusion extracellular to periplasm
   magnesium [extracellular space] <-> magnesium [periplasm]

317. magnesium transport via ABC system, periplasmatic
   ATP [cytosol] + Water [cytosol] + magnesium [periplasm] -> ADP [cytosol] + proton [cytosol] + magnesium [cytosol] + hydrogenphosphate [cytosol]

318. magnesium transport in/out via permease (no H+), periplasmatic
   magnesium [cytosol] <-> magnesium [periplasm]

319. Menaquinone Secretion/ Uptake (Menaquinone 8), periplasmatic
   Menaquinone 8 [cytosol] <-> Menaquinone 8 [periplasm]

320. Menaquinone 8 diffusion extracellular to periplasm
   Menaquinone 8 [extracellular space] <-> Menaquinone 8 [periplasm]

321. Mn2+ diffusion extracellular to periplasm
   Mn2+ [extracellular space] <-> Mn2+ [periplasm]

322. manganese transport via ABC system, periplasmatic
   ATP [cytosol] + Water [cytosol] + Mn2+ [periplasm] -> ADP [cytosol] + proton [cytosol] + Mn2+ [cytosol] + hydrogenphosphate [cytosol]

323. manganese transport in via proton symport, periplasmatic
   proton [periplasm] + Mn2+ [periplasm] -> proton [cytosol] + Mn2+ [cytosol]

324. D-Mannitol diffusion extracellular to periplasm
   D-Mannitol [extracellular space] <-> D-Mannitol [periplasm]

325. mannitol transport via PEP:Pyr PTS, periplasmatic
   D-Mannitol [periplasm] + Phosphoenolpyruvate [cytosol] -> D-Mannitol 1-phosphate [cytosol] + Pyruvate [cytosol]

326. Sodium diffusion extracellular to periplasm
   Sodium [extracellular space] <-> Sodium [periplasm]

327. sodium transport out via proton antiport, periplasmatic
   proton [periplasm] + Sodium [cytosol] -> proton [cytosol] + Sodium [periplasm]

328. Nitrosochloramphenicol diffusion extracellular to periplasm
   Nitrosochloramphenicol [extracellular space] <-> Nitrosochloramphenicol [periplasm]

329. Transport of Ammonium ion, periplasmatic
   Ammonium [periplasm] <-> Ammonium [cytosol]

330. Ammonium diffusion extracellular to periplasm
   Ammonium [extracellular space] <-> Ammonium [periplasm]

331. nickel diffusion extracellular to periplasm
   nickel [extracellular space] <-> nickel [periplasm]

332. nickel transport via ABC system, periplasmatic
   ATP [cytosol] + Water [cytosol] + nickel [periplasm] -> ADP [cytosol] + proton [cytosol] + nickel [cytosol] + hydrogenphosphate [cytosol]

333. NMN diffusion extracellular to periplasm
   NMN [extracellular space] <-> NMN [periplasm]

334. NMN permease, periplasmatic
   NMN [periplasm] -> NMN [cytosol]

335. Nitrite diffusion extracellular to periplasm
   Nitrite [extracellular space] <-> Nitrite [periplasm]

336. nitrite transport in via proton symport, irreversible, periplasmatic
   proton [periplasm] + Nitrite [periplasm] -> proton [cytosol] + Nitrite [cytosol]

337. nitrate transport in via nitrite antiport, periplasmatic
   Nitrite [cytosol] + Nitrate [periplasm] -> Nitrite [periplasm] + Nitrate [cytosol]

338. Nitrate diffusion extracellular to periplasm
   Nitrate [extracellular space] <-> Nitrate [periplasm]

339. nitrate transport in via proton symport, periplasmatic
   proton [periplasm] + Nitrate [periplasm] -> proton [cytosol] + Nitrate [cytosol]

340. Nitrazepam, Benzalin, Neozepam diffusion extracellular to periplasm
   Nitrazepam, Benzalin, Neozepam [extracellular space] <-> Nitrazepam, Benzalin, Neozepam [periplasm]

341. O2 transport in via diffusion, periplasmatic
   O2 [periplasm] -> O2 [cytosol]

342. O2 diffusion extracellular to periplasm
   O2 [extracellular space] <-> O2 [periplasm]

343. Oxaloacetate diffusion extracellular to periplasm, EC 5.3.2.2
   Oxaloacetate [extracellular space] <-> Oxaloacetate [periplasm]

344. Oxaloacetate transport in via proton symport reversible, periplasmatic
   proton [periplasm] + Oxaloacetate [periplasm] <-> proton [cytosol] + Oxaloacetate [cytosol]

345. octadecanoate (n-C18:0) diffusion extracellular to periplasm
   octadecanoate (n-C18:0) [extracellular space] <-> octadecanoate (n-C18:0) [periplasm]

346. Octadecanoate transport via proton symport, periplasmatic
   proton [periplasm] + octadecanoate (n-C18:0) [periplasm] -> proton [cytosol] + octadecanoate (n-C18:0) [cytosol]

347. Lead diffusion extracellular to periplasm
   Lead [extracellular space] <-> Lead [periplasm]

348. Lead (Pb+2) ABC transporter, periplasmatic
   ATP [cytosol] + Water [cytosol] + Lead [cytosol] -> ADP [cytosol] + proton [cytosol] + Lead [periplasm] + hydrogenphosphate [cytosol]

349. p-Cresol diffusion extracellular to periplasm
   p-Cresol [extracellular space] <-> p-Cresol [periplasm]

350. p-cresol transport via proton symport, periplasmatic
   proton [periplasm] + p-Cresol [periplasm] <-> proton [cytosol] + p-Cresol [cytosol]

351. Protoheme diffusion extracellular to periplasm
   Protoheme [extracellular space] <-> Protoheme [periplasm]

352. Heme transport via ABC system, periplasmatic
   ATP [cytosol] + Water [cytosol] + Protoheme [periplasm] -> ADP [cytosol] + proton [cytosol] + Protoheme [cytosol] + hydrogenphosphate [cytosol]

353. L-phenylalanine diffusion extracellular to periplasm
   L-phenylalanine [extracellular space] <-> L-phenylalanine [periplasm]

354. L-phenylalanine transport via proton symport, periplasmatic
   proton [periplasm] + L-phenylalanine [periplasm] -> proton [cytosol] + L-phenylalanine [cytosol]

355. Transport of L-Phenylalanine  via Diffusion, periplasmatic
   L-phenylalanine [periplasm] <-> L-phenylalanine [cytosol]

356. Pimelate diffusion extracellular to periplasm
   Pimelate [extracellular space] <-> Pimelate [periplasm]

357. pimelate transport via diffusion, reversible, periplasmatic
   Pimelate [periplasm] <-> Pimelate [cytosol]

358. phosphate transport via ABC system, periplasmatic
   ATP [cytosol] + Water [cytosol] + hydrogenphosphate [periplasm] -> ADP [cytosol] + proton [cytosol] + 2 hydrogenphosphate [cytosol]

359. PIt6b irreversible, periplasmatic
   proton [periplasm] + hydrogenphosphate [periplasm] -> proton [cytosol] + hydrogenphosphate [cytosol]

360. PIt7ir, periplasmatic
   3 Sodium [periplasm] + hydrogenphosphate [periplasm] -> 3 Sodium [cytosol] + hydrogenphosphate [cytosol]

361. hydrogenphosphate diffusion extracellular to periplasm
   hydrogenphosphate [extracellular space] <-> hydrogenphosphate [periplasm]

362. (R)-Pantothenate diffusion extracellular to periplasm
   (R)-Pantothenate [extracellular space] <-> (R)-Pantothenate [periplasm]

363. Pantothenate sodium symporter, periplasmatic
   Sodium [periplasm] + (R)-Pantothenate [periplasm] -> Sodium [cytosol] + (R)-Pantothenate [cytosol]

364. Propionate transport via proton symport reversible, periplasmatic
   proton [cytosol] + Propionate [cytosol] <-> proton [periplasm] + Propionate [periplasm]

365. propionate diffusion extracellular to periplasm
   Propionate [extracellular space] <-> Propionate [periplasm]

366. Diphosphate exporter, periplasmatic
   Diphosphate [cytosol] -> Diphosphate [periplasm]

367. Diphosphate diffusion extracellular to periplasm
   Diphosphate [extracellular space] <-> Diphosphate [periplasm]

368. Phenylpropanoate diffusion extracellular to periplasm
   Phenylpropanoate [extracellular space] <-> Phenylpropanoate [periplasm]

369. 3-phenylpropionate transport via proton symport, reversible, periplasmatic
   proton [periplasm] + Phenylpropanoate [periplasm] <-> proton [cytosol] + Phenylpropanoate [cytosol]

370. L-proline diffusion extracellular to periplasm
   L-proline [extracellular space] <-> L-proline [periplasm]

371. Transport of Proline via Pat4, periplasmatic
   L-proline [periplasm] <-> L-proline [cytosol]

372. L-proline transport via ABC system, periplasmatic
   ATP [cytosol] + Water [cytosol] + L-proline [periplasm] -> ADP [cytosol] + proton [cytosol] + hydrogenphosphate [cytosol] + L-proline [cytosol]

373. L proline transport in via proton symport, periplasmatic
   proton [periplasm] + L-proline [periplasm] -> proton [cytosol] + L-proline [cytosol]

374. Na+/Proline-L Symporter, periplasmatic
   Sodium [periplasm] + L-proline [periplasm] -> Sodium [cytosol] + L-proline [cytosol]

375. Putrescine diffusion extracellular to periplasm
   Putrescine [extracellular space] <-> Putrescine [periplasm]

376. Putrescine-ABC transport, periplasmatic, EC 3.6.3.31
   ATP [cytosol] + Water [cytosol] + Putrescine [periplasm] -> ADP [cytosol] + proton [cytosol] + hydrogenphosphate [cytosol] + Putrescine [cytosol]

377. putrescine transport in via proton symport, periplasmatic
   proton [periplasm] + Putrescine [periplasm] -> proton [cytosol] + Putrescine [cytosol]

378. pyruvate diffusion extracellular to periplasm
   Pyruvate [extracellular space] <-> Pyruvate [periplasm]

379. D-ribose diffusion extracellular to periplasm
   D-ribose [extracellular space] <-> D-ribose [periplasm]

380. D-ribose transport via ABC system, periplasmatic, EC 3.6.3.17
   ATP [cytosol] + Water [cytosol] + D-ribose [periplasm] -> ADP [cytosol] + proton [cytosol] + hydrogenphosphate [cytosol] + D-ribose [cytosol]

381. D-ribose transport out via ABC system, periplasmatic
   ATP [cytosol] + Water [cytosol] + D-ribose [cytosol] -> ADP [cytosol] + proton [cytosol] + hydrogenphosphate [cytosol] + D-ribose [periplasm]

382. L-Rhamnose diffusion extracellular to periplasm
   L-Rhamnose [extracellular space] <-> L-Rhamnose [periplasm]

383. L-rhamnose transport via proton symport, periplasmatic
   proton [periplasm] + L-Rhamnose [periplasm] <-> proton [cytosol] + L-Rhamnose [cytosol]

384. Salicin diffusion extracellular to periplasm
   Salicin [extracellular space] <-> Salicin [periplasm]

385. salicin transport via PEP:Pyr PTS, periplasmatic
   Phosphoenolpyruvate [cytosol] + Salicin [periplasm] -> Pyruvate [cytosol] + Salicin 6-phosphate [cytosol]

386. D-glucitol diffusion extracellular to periplasm
   D-glucitol [extracellular space] <-> D-glucitol [periplasm]

387. D sorbitol transport via PEPPyr PTS, periplasmatic
   Phosphoenolpyruvate [cytosol] + D-glucitol [periplasm] -> Pyruvate [cytosol] + D-Sorbitol 6-phosphate [cytosol]

388. D sorbitol transport in via proton symport, periplasmatic
   proton [periplasm] + D-glucitol [periplasm] <-> proton [cytosol] + D-glucitol [cytosol]

389. selenite diffusion extracellular to periplasm
   selenite [extracellular space] <-> selenite [periplasm]

390. selenate diffusion extracellular to periplasm
   selenate [extracellular space] <-> selenate [periplasm]

391. D-serine diffusion extracellular to periplasm
   D-serine [extracellular space] <-> D-serine [periplasm]

392. d_Serine transport via proton symport, periplasmatic
   proton [periplasm] + D-serine [periplasm] <-> proton [cytosol] + D-serine [cytosol]

393. L-serine diffusion extracellular to periplasm
   L-serine [extracellular space] <-> L-serine [periplasm]

394. Major Facilitator (Mfs) Tcdb:2.A.18.8.1, periplasmatic
   proton [periplasm] + L-serine [periplasm] -> proton [cytosol] + L-serine [cytosol]

395. Major Facilitator (Mfs) Tcdb:2.A.1.44.1, periplasmatic
   L-serine [periplasm] <-> L-serine [cytosol]

396. Siroheme diffusion extracellular to periplasm
   Siroheme [extracellular space] <-> Siroheme [periplasm]

397. Siroheme transport via ABC system, periplasmatic
   ATP [cytosol] + Water [cytosol] + Siroheme [periplasm] -> ADP [cytosol] + proton [cytosol] + hydrogenphosphate [cytosol] + Siroheme [cytosol]

398. sulfate diffusion extracellular to periplasm
   sulfate [extracellular space] <-> sulfate [periplasm]

399. sulfate transport via ABC system, periplasmatic, EC 3.6.3.25
   ATP [cytosol] + Water [cytosol] + sulfate [periplasm] -> ADP [cytosol] + proton [cytosol] + hydrogenphosphate [cytosol] + sulfate [cytosol]

400. Spermidine diffusion extracellular to periplasm
   Spermidine [extracellular space] <-> Spermidine [periplasm]

401. spermidine transport via ABC system, periplasmatic, EC 3.6.3.31
   ATP [cytosol] + Water [cytosol] + Spermidine [periplasm] -> ADP [cytosol] + proton [cytosol] + hydrogenphosphate [cytosol] + Spermidine [cytosol]

402. Sucrose diffusion extracellular to periplasm
   Sucrose [extracellular space] <-> Sucrose [periplasm]

403. sucrose transport via PEP:Pyr PTS, periplasmatic
   Phosphoenolpyruvate [cytosol] + Sucrose [periplasm] -> Pyruvate [cytosol] + Sucrose 6-phosphate [cytosol]

404. Taurine diffusion extracellular to periplasm
   Taurine [extracellular space] <-> Taurine [periplasm]

405. Taurocholate diffusion extracellular to periplasm
   taurocholate [extracellular space] <-> taurocholate [periplasm]

406. taurochenodeoxycholate diffusion extracellular to periplasm
   taurochenodeoxycholate [extracellular space] <-> taurochenodeoxycholate [periplasm]

407. Taurodeoxycholic acid diffusion extracellular to periplasm
   Taurodeoxycholic acid [extracellular space] <-> Taurodeoxycholic acid [periplasm]

408. Thiamin diffusion extracellular to periplasm
   Thiamin [extracellular space] <-> Thiamin [periplasm]

409. thiamine transport via ABC system, periplasmatic
   ATP [cytosol] + Water [cytosol] + Thiamin [periplasm] -> ADP [cytosol] + proton [cytosol] + hydrogenphosphate [cytosol] + Thiamin [cytosol]

410. L-threonine diffusion extracellular to periplasm
   L-threonine [extracellular space] <-> L-threonine [periplasm]

411. L-threonine reversible transport via proton symport, periplasmatic
   proton [periplasm] + L-threonine [periplasm] <-> proton [cytosol] + L-threonine [cytosol]

412. Thymidine diffusion extracellular to periplasm
   Thymidine [extracellular space] <-> Thymidine [periplasm]

413. Thymidine Transport in via Proton Symport Reversible, periplasmatic
   proton [periplasm] + Thymidine [periplasm] <-> proton [cytosol] + Thymidine [cytosol]

414. Trimethylamine N-oxide diffusion extracellular to periplasm
   Trimethylamine N-oxide [extracellular space] <-> Trimethylamine N-oxide [periplasm]

415. trimethylamine diffusion extracellular to periplasm
   trimethylamine [extracellular space] <-> trimethylamine [periplasm]

416. Trehalose diffusion extracellular to periplasm
   Trehalose [extracellular space] <-> Trehalose [periplasm]

417. trehalose transport via PEP:Pyr PTS, periplasmatic, EC 2.7.1.69
   Phosphoenolpyruvate [cytosol] + Trehalose [periplasm] -> Pyruvate [cytosol] + alpha,alpha-Trehalose 6-phosphate [cytosol]

418. L-tryptophan diffusion extracellular to periplasm
   L-tryptophan [extracellular space] <-> L-tryptophan [periplasm]

419. L-tryptophan reversible transport via proton symport, periplasmatic
   proton [periplasm] + L-tryptophan [periplasm] <-> proton [cytosol] + L-tryptophan [cytosol]

420. thiosulfate(2-) diffusion extracellular to periplasm
   thiosulfate(2-) [extracellular space] <-> thiosulfate(2-) [periplasm]

421. thiosulfate transport via ABC system, periplasmatic, EC 3.6.3.25
   ATP [cytosol] + Water [cytosol] + thiosulfate(2-) [periplasm] -> ADP [cytosol] + proton [cytosol] + hydrogenphosphate [cytosol] + thiosulfate(2-) [cytosol]

422. tetradecanoate (n-C14:0) diffusion extracellular to periplasm
   tetradecanoate (n-C14:0) [extracellular space] <-> tetradecanoate (n-C14:0) [periplasm]

423. Tetradecanoate transport via proton symport, periplasmatic
   proton [periplasm] + tetradecanoate (n-C14:0) [periplasm] -> proton [cytosol] + tetradecanoate (n-C14:0) [cytosol]

424. L-tyrosine diffusion extracellular to periplasm
   L-tyrosine [extracellular space] <-> L-tyrosine [periplasm]

425. L-tyrosine reversible transport via proton symport, periplasmatic
   proton [periplasm] + L-tyrosine [periplasm] <-> proton [cytosol] + L-tyrosine [cytosol]

426. uracil diffusion extracellular to periplasm
   uracil [extracellular space] <-> uracil [periplasm]

427. uracil transport in via proton symport, periplasmatic
   proton [periplasm] + uracil [periplasm] -> proton [cytosol] + uracil [cytosol]

428. Uridine diffusion extracellular to periplasm
   Uridine [extracellular space] <-> Uridine [periplasm]

429. Uridine Transport in via Proton Symport Reversible, periplasmatic
   proton [periplasm] + Uridine [periplasm] <-> proton [cytosol] + Uridine [cytosol]

430. L-valine diffusion extracellular to periplasm
   L-valine [extracellular space] <-> L-valine [periplasm]

431. L-valine transport via ABC system, periplasmatic
   ATP [cytosol] + Water [cytosol] + L-valine [periplasm] -> ADP [cytosol] + proton [cytosol] + hydrogenphosphate [cytosol] + L-valine [cytosol]

432. L-valine reversible transport via proton symport, periplasmatic
   proton [periplasm] + L-valine [periplasm] <-> proton [cytosol] + L-valine [cytosol]

433. Xanthine diffusion extracellular to periplasm
   Xanthine [extracellular space] <-> Xanthine [periplasm]

434. xanthine transport in via proton symport, periplasmatic
   proton [periplasm] + Xanthine [periplasm] -> proton [cytosol] + Xanthine [cytosol]

435. xanthosine diffusion extracellular to periplasm
   xanthosine [extracellular space] <-> xanthosine [periplasm]

436. Xanthosine transport via proton symport (periplasm), periplasmatic
   proton [periplasm] + xanthosine [periplasm] <-> proton [cytosol] + xanthosine [cytosol]

437. aldehydo-D-xylose diffusion extracellular to periplasm
   aldehydo-D-xylose [extracellular space] <-> aldehydo-D-xylose [periplasm]

438. D-xylose transport via ABC system, periplasmatic
   ATP [cytosol] + Water [cytosol] + aldehydo-D-xylose [periplasm] -> ADP [cytosol] + proton [cytosol] + hydrogenphosphate [cytosol] + aldehydo-D-xylose [cytosol]

439. D-Xylose Reversible Transport, periplasmatic
   aldehydo-D-xylose [periplasm] <-> aldehydo-D-xylose [cytosol]

440. Zinc diffusion extracellular to periplasm
   Zinc [extracellular space] <-> Zinc [periplasm]

441. zinc transport via ABC system, periplasmatic, EC 3.6.3.5
   ATP [cytosol] + Water [cytosol] + Zinc [periplasm] -> ADP [cytosol] + proton [cytosol] + hydrogenphosphate [cytosol] + Zinc [cytosol]